Pathway: Metabolic pathways - Sanguibacter sp. HDW7 (part 1 of 6)
KEGG pathway sanw01100
Organism: Sanguibacter sp. HDW7 (Prokaryotes > Bacteria > Actinomycetota > Sanguibacter)
Projected from a reference pathway through KEGG orthologs, so not all of it need apply to this organism.
Class: Pathway map

Citrate cycle (TCA cycle, Krebs cycle) (module M00009, complete in this genome):
(1) Acetyl-CoA + Oxaloacetate <=> Citrate. Citrate + CoA <=> Acetyl-CoA + H2O + Oxaloacetate (R00351, EC 2.3.3.1). Catalysed by citrate synthase: G7063_10655.
(2) Citrate <=> Isocitrate. Citrate <=> cis-Aconitate + H2O (R01325, EC 4.2.1.3). Catalysed by aconitate hydratase A / 2-methylisocitrate dehydratase: acnA (G7063_08480). Then: Isocitrate <=> cis-Aconitate + H2O (R01900, EC 4.2.1.3). Catalysed by aconitate hydratase A / 2-methylisocitrate dehydratase: acnA. Alternatively: Citrate <=> Isocitrate (R01324, EC 4.2.1.3). Catalysed by aconitate hydratase A / 2-methylisocitrate dehydratase: acnA.
(3) Isocitrate <=> 2-Oxoglutarate. Isocitrate + NADP+ <=> Oxalosuccinate + NADPH + H+ (R01899, EC 1.1.1.42). Catalysed by isocitrate dehydrogenase: G7063_03680. Then: Oxalosuccinate <=> 2-Oxoglutarate + CO2 (R00268, EC 1.1.1.42). Catalysed by isocitrate dehydrogenase: G7063_03680. Alternatively: Isocitrate + NADP+ <=> 2-Oxoglutarate + CO2 + NADPH + H+ (R00267, EC 1.1.1.42). Catalysed by isocitrate dehydrogenase: G7063_03680.
(4) 2-Oxoglutarate + Enzyme N6-(lipoyl)lysine => [Dihydrolipoyllysine-residue succinyltransferase] S-succinyldihydrolipoyllysine. 2-Oxoglutarate + Thiamin diphosphate <=> 3-Carboxy-1-hydroxypropyl-ThPP + CO2 (R00621, EC 1.2.4.2). Catalysed by multifunctional 2-oxoglutarate metabolism enzyme: G7063_10635. Then: 3-Carboxy-1-hydroxypropyl-ThPP + Enzyme N6-(lipoyl)lysine <=> [Dihydrolipoyllysine-residue succinyltransferase] S-succinyldihydrolipoyllysine + Thiamin diphosphate (R03316, EC 1.2.4.2). Catalysed by multifunctional 2-oxoglutarate metabolism enzyme: G7063_10635. Alternatively: 2-Oxoglutarate + Enzyme N6-(lipoyl)lysine <=> [Dihydrolipoyllysine-residue succinyltransferase] S-succinyldihydrolipoyllysine + CO2 (R01700, EC 1.2.4.2). Catalysed by multifunctional 2-oxoglutarate metabolism enzyme: G7063_10635.
(5) [Dihydrolipoyllysine-residue succinyltransferase] S-succinyldihydrolipoyllysine => Succinyl-CoA + Enzyme N6-(dihydrolipoyl)lysine. Succinyl-CoA + Enzyme N6-(dihydrolipoyl)lysine <=> CoA + [Dihydrolipoyllysine-residue succinyltransferase] S-succinyldihydrolipoyllysine (R02570, EC 2.3.1.61). Catalysed by multifunctional 2-oxoglutarate metabolism enzyme: G7063_10635.
(6) Enzyme N6-(dihydrolipoyl)lysine <=> Enzyme N6-(lipoyl)lysine. Enzyme N6-(dihydrolipoyl)lysine + NAD+ <=> Enzyme N6-(lipoyl)lysine + NADH + H+ (R07618, EC 1.8.1.4). Catalysed by dihydrolipoyl dehydrogenase: lpdA (G7063_08870).
(7) Succinyl-CoA <=> Succinate. ATP + Succinate + CoA <=> ADP + Orthophosphate + Succinyl-CoA (R00405, EC 6.2.1.5). Catalysed by succinyl-CoA synthetase alpha subunit: sucD (G7063_03615); succinyl-CoA synthetase beta subunit: sucC (G7063_03610).
(8) Succinate <=> Fumarate. Quinone + Succinate <=> Hydroquinone + Fumarate (R02164, EC 1.3.5.1). Catalysed by succinate dehydrogenase flavoprotein subunit: G7063_04230, G7063_15050; succinate dehydrogenase iron-sulfur subunit: G7063_04225, G7063_15055; succinate dehydrogenase cytochrome b subunit: sdhC (G7063_04240), G7063_15045; succinate dehydrogenase membrane anchor subunit: G7063_04235.
(9) Fumarate <=> (S)-Malate. (S)-Malate <=> Fumarate + H2O (R01082, EC 4.2.1.2). Catalysed by fumarate hydratase, class II: G7063_10995.
(10) (S)-Malate <=> Oxaloacetate. (S)-Malate + NAD+ <=> Oxaloacetate + NADH + H+ (R00342, EC 1.1.1.37). Catalysed by malate dehydrogenase: G7063_03685. Alternatively: (S)-Malate + Quinone <=> Oxaloacetate + Hydroquinone (R00361, EC 1.1.5.4). Catalysed by malate dehydrogenase (quinone): mqo (G7063_09500).

Pentose phosphate pathway (Pentose phosphate cycle) (module M00004, complete in this genome):
(1) beta-D-Glucose 6-phosphate <=> D-Glucono-1,5-lactone 6-phosphate. beta-D-Glucose 6-phosphate + NADP+ <=> D-Glucono-1,5-lactone 6-phosphate + NADPH + H+ (R02736, EC 1.1.1.363, 1.1.1.49). Catalysed by glucose-6-phosphate 1-dehydrogenase: G7063_07435. Alternatively: beta-D-Glucose 6-phosphate + NAD+ <=> D-Glucono-1,5-lactone 6-phosphate + NADH + H+ (R10907, EC 1.1.1.363). Catalysed by glucose-6-phosphate 1-dehydrogenase: G7063_07435.
(2) D-Glucono-1,5-lactone 6-phosphate <=> 6-Phospho-D-gluconate. D-Glucono-1,5-lactone 6-phosphate + H2O <=> 6-Phospho-D-gluconate (R02035, EC 3.1.1.31). Catalysed by 6-phosphogluconolactonase: pgl (G7063_07425).
(3) 6-Phospho-D-gluconate <=> D-Ribulose 5-phosphate. 6-Phospho-D-gluconate + NADP+ <=> D-Ribulose 5-phosphate + CO2 + NADPH + H+ (R01528, EC 1.1.1.44). Catalysed by 6-phosphogluconate dehydrogenase: gndA (G7063_08375). Alternatively: 6-Phospho-D-gluconate + NAD+ <=> D-Ribulose 5-phosphate + CO2 + NADH + H+ (R10221, EC 1.1.1.343). Catalysed by 6-phosphogluconate dehydrogenase: gndA.
(4) D-Ribulose 5-phosphate <=> D-Xylulose 5-phosphate (R01529, EC 5.1.3.1). Catalysed by ribulose-phosphate 3-epimerase: rpe (G7063_07855).
(5) From the product of step 3: D-Ribulose 5-phosphate <=> D-Ribose 5-phosphate. D-Ribose 5-phosphate <=> D-Ribulose 5-phosphate (R01056, EC 5.3.1.6). Catalysed by ribose 5-phosphate isomerase B: G7063_05590.
(6) D-Ribose 5-phosphate + D-Xylulose 5-phosphate <=> Sedoheptulose 7-phosphate + D-Glyceraldehyde 3-phosphate. Sedoheptulose 7-phosphate + D-Glyceraldehyde 3-phosphate <=> D-Ribose 5-phosphate + D-Xylulose 5-phosphate (R01641, EC 2.2.1.1). Catalysed by transketolase: G7063_07445.
(7) Sedoheptulose 7-phosphate + D-Glyceraldehyde 3-phosphate <=> D-Erythrose 4-phosphate + D-Fructose 6-phosphate (R08575, EC 2.2.1.2). Catalysed by transaldolase: tal (G7063_07440).
(8) D-Erythrose 4-phosphate + D-Xylulose 5-phosphate <=> D-Fructose 6-phosphate + D-Glyceraldehyde 3-phosphate. D-Fructose 6-phosphate + D-Glyceraldehyde 3-phosphate <=> D-Erythrose 4-phosphate + D-Xylulose 5-phosphate (R01067, EC 2.2.1.1). Catalysed by transketolase: G7063_07445.
(9) D-Fructose 6-phosphate <=> alpha-D-Glucose 6-phosphate. alpha-D-Glucose 6-phosphate <=> D-Fructose 6-phosphate (R13199, EC 5.3.1.9). Catalysed by glucose-6-phosphate isomerase: pgi (G7063_04410).
(10) alpha-D-Glucose 6-phosphate <=> beta-D-Glucose 6-phosphate (R02739, EC 5.1.3.15, 5.3.1.9). Catalysed by glucose-6-phosphate 1-epimerase: G7063_13435; glucose-6-phosphate isomerase: pgi.

Valine/isoleucine biosynthesis, pyruvate => valine / 2-oxobutanoate => isoleucine (module M00019, complete in this genome):
(1) Pyruvate <=> (S)-2-Acetolactate. (S)-2-Acetolactate + CO2 <=> 2 Pyruvate (R00226, EC 2.2.1.6). Catalysed by acetolactate synthase I/II/III large subunit: G7063_10140; acetolactate synthase I/III small subunit: ilvN (G7063_10135).
(2) (S)-2-Acetolactate <=> 3-Hydroxy-3-methyl-2-oxobutanoic acid (R05071, EC 1.1.1.86). Catalysed by ketol-acid reductoisomerase: ilvC (G7063_10130).
(3) 3-Hydroxy-3-methyl-2-oxobutanoic acid => (R)-2,3-Dihydroxy-3-methylbutanoate. (R)-2,3-Dihydroxy-3-methylbutanoate + NADP+ <=> 3-Hydroxy-3-methyl-2-oxobutanoic acid + NADPH + H+ (R04440, EC 1.1.1.86). Catalysed by ketol-acid reductoisomerase: ilvC.
  Alternative to steps 2-3: (S)-2-Acetolactate => (R)-2,3-Dihydroxy-3-methylbutanoate. (R)-2,3-Dihydroxy-3-methylbutanoate + NADP+ <=> (S)-2-Acetolactate + NADPH + H+ (R04439, EC 1.1.1.86). Catalysed by ketol-acid reductoisomerase: ilvC.
(4) (R)-2,3-Dihydroxy-3-methylbutanoate <=> 3-Methyl-2-oxobutanoic acid. (R)-2,3-Dihydroxy-3-methylbutanoate <=> 3-Methyl-2-oxobutanoic acid + H2O (R04441, EC 4.2.1.9). Catalysed by dihydroxy-acid dehydratase: ilvD (G7063_10185), ilvD (G7063_10190).
(5) 3-Methyl-2-oxobutanoic acid <=> L-Valine. L-Valine + 2-Oxoglutarate <=> 3-Methyl-2-oxobutanoic acid + L-Glutamate (R01214, EC 2.6.1.42). Catalysed by branched-chain amino acid aminotransferase: G7063_08295, G7063_10115.
(6) New starting compound: 2-Oxobutanoate <=> (S)-2-Aceto-2-hydroxybutanoate. Pyruvate + 2-Oxobutanoate <=> (S)-2-Aceto-2-hydroxybutanoate + CO2 (R08648, EC 2.2.1.6). Catalysed by acetolactate synthase I/II/III large subunit: G7063_10140; acetolactate synthase I/III small subunit: ilvN.
(7) (S)-2-Aceto-2-hydroxybutanoate <=> (R)-3-Hydroxy-3-methyl-2-oxopentanoate (R05069, EC 1.1.1.86). Catalysed by ketol-acid reductoisomerase: ilvC.
(8) (R)-3-Hydroxy-3-methyl-2-oxopentanoate => (R)-2,3-Dihydroxy-3-methylpentanoate. (R)-2,3-Dihydroxy-3-methylpentanoate + NADP+ <=> (R)-3-Hydroxy-3-methyl-2-oxopentanoate + NADPH + H+ (R05068, EC 1.1.1.86). Catalysed by ketol-acid reductoisomerase: ilvC.
(9) (R)-2,3-Dihydroxy-3-methylpentanoate <=> (S)-3-Methyl-2-oxopentanoic acid. (R)-2,3-Dihydroxy-3-methylpentanoate <=> (S)-3-Methyl-2-oxopentanoic acid + H2O (R05070, EC 4.2.1.9). Catalysed by dihydroxy-acid dehydratase: ilvD.
(10) (S)-3-Methyl-2-oxopentanoic acid <=> L-Isoleucine. L-Isoleucine + 2-Oxoglutarate <=> (S)-3-Methyl-2-oxopentanoic acid + L-Glutamate (R02199, EC 2.6.1.42). Catalysed by branched-chain amino acid aminotransferase: G7063_08295, G7063_10115.

Glycolysis (Embden-Meyerhof pathway), glucose => pyruvate (module M00001, complete in this genome):
(1) alpha-D-Glucose <=> alpha-D-Glucose 6-phosphate. ATP + alpha-D-Glucose <=> ADP + alpha-D-Glucose 6-phosphate (R01786, EC 2.7.1.2). Catalysed by glucokinase: G7063_00195, G7063_08735, G7063_11890, G7063_14445. Alternatively: Polyphosphate + alpha-D-Glucose <=> Polyphosphate + alpha-D-Glucose 6-phosphate (R02189, EC 2.7.1.63). Catalysed by polyphosphate glucokinase: G7063_03300, G7063_08950.
(2) alpha-D-Glucose 6-phosphate <=> D-Fructose 6-phosphate. Reaction R13199 (pgi), as in step 9 of module M00004.
(3) D-Fructose 6-phosphate <=> D-Fructose 1,6-bisphosphate. ATP + D-Fructose 6-phosphate <=> ADP + D-Fructose 1,6-bisphosphate (R00756, EC 2.7.1.11). Catalysed by ATP-dependent phosphofructokinase / diphosphate-dependent phosphofructokinase: G7063_07335.
(4) D-Fructose 1,6-bisphosphate <=> Glycerone phosphate + D-Glyceraldehyde 3-phosphate (R01068, EC 4.1.2.13). Catalysed by fructose-bisphosphate aldolase, class II: fbaA (G7063_13735).
(5) Glycerone phosphate <=> D-Glyceraldehyde 3-phosphate. D-Glyceraldehyde 3-phosphate <=> Glycerone phosphate (R01015, EC 5.3.1.1). Catalysed by triosephosphate isomerase (TIM): G7063_07410.
(6) D-Glyceraldehyde 3-phosphate <=> 3-Phospho-D-glyceroyl phosphate. D-Glyceraldehyde 3-phosphate + Orthophosphate + NAD+ <=> 3-Phospho-D-glyceroyl phosphate + NADH + H+ (R01061, EC 1.2.1.12). Catalysed by glyceraldehyde 3-phosphate dehydrogenase (phosphorylating): gap (G7063_07400).
(7) 3-Phospho-D-glyceroyl phosphate <=> 3-Phospho-D-glycerate. ATP + 3-Phospho-D-glycerate <=> ADP + 3-Phospho-D-glyceroyl phosphate (R01512, EC 2.7.2.3). Catalysed by phosphoglycerate kinase: G7063_07405.
(8) 3-Phospho-D-glycerate <=> 2-Phospho-D-glycerate. 2-Phospho-D-glycerate <=> 3-Phospho-D-glycerate (R01518, EC 5.4.2.11). Catalysed by 2,3-bisphosphoglycerate-dependent phosphoglycerate mutase: G7063_12665.
(9) 2-Phospho-D-glycerate <=> Phosphoenolpyruvate. 2-Phospho-D-glycerate <=> Phosphoenolpyruvate + H2O (R00658, EC 4.2.1.11). Catalysed by enolase 1/2/3: eno (G7063_11590).
(10) Phosphoenolpyruvate <=> Pyruvate. ATP + Pyruvate <=> ADP + Phosphoenolpyruvate (R00200, EC 2.7.1.40). Catalysed by pyruvate kinase: pyk (G7063_07295).

Histidine biosynthesis, PRPP => histidine (module M00026, complete in this genome):
(1) 5-Phospho-alpha-D-ribose 1-diphosphate <=> 1-(5-Phospho-D-ribosyl)-ATP. 1-(5-Phospho-D-ribosyl)-ATP + Diphosphate <=> ATP + 5-Phospho-alpha-D-ribose 1-diphosphate (R01071, EC 2.4.2.17). Catalysed by ATP phosphoribosyltransferase: G7063_07825.
(2) 1-(5-Phospho-D-ribosyl)-ATP <=> Phosphoribosyl-AMP. 1-(5-Phospho-D-ribosyl)-ATP + H2O <=> Phosphoribosyl-AMP + Diphosphate (R04035, EC 3.6.1.31). Catalysed by phosphoribosyl-ATP pyrophosphohydrolase: G7063_07830.
(3) Phosphoribosyl-AMP <=> 5-(5-Phospho-D-ribosylaminoformimino)-1-(5-phosphoribosyl)-imidazole-4-carboxamide. Phosphoribosyl-AMP + H2O <=> 5-(5-Phospho-D-ribosylaminoformimino)-1-(5-phosphoribosyl)-imidazole-4-carboxamide (R04037, EC 3.5.4.19). Catalysed by phosphoribosyl-AMP cyclohydrolase: hisI (G7063_07235).
(4) 5-(5-Phospho-D-ribosylaminoformimino)-1-(5-phosphoribosyl)-imidazole-4-carboxamide <=> N-(5'-Phospho-D-1'-ribulosylformimino)-5-amino-1-(5''-phospho-D-ribosyl)-4-imidazolecarboxamide (R04640, EC 5.3.1.16). Catalysed by phosphoribosyl isomerase A: priA (G7063_06605).
(5) N-(5'-Phospho-D-1'-ribulosylformimino)-5-amino-1-(5''-phospho-D-ribosyl)-4-imidazolecarboxamide <=> D-erythro-1-(Imidazol-4-yl)glycerol 3-phosphate. N-(5'-Phospho-D-1'-ribulosylformimino)-5-amino-1-(5''-phospho-D-ribosyl)-4-imidazolecarboxamide + L-Glutamine <=> D-erythro-1-(Imidazol-4-yl)glycerol 3-phosphate + 1-(5'-Phosphoribosyl)-5-amino-4-imidazolecarboxamide + L-Glutamate (R04558, EC 4.3.2.10). Catalysed by imidazole glycerol-phosphate synthase subunit HisF: hisF (G7063_07215); imidazole glycerol-phosphate synthase subunit HisH: hisH (G7063_06600).
(6) D-erythro-1-(Imidazol-4-yl)glycerol 3-phosphate <=> 3-(Imidazol-4-yl)-2-oxopropyl phosphate. D-erythro-1-(Imidazol-4-yl)glycerol 3-phosphate <=> 3-(Imidazol-4-yl)-2-oxopropyl phosphate + H2O (R03457, EC 4.2.1.19). Catalysed by imidazoleglycerol-phosphate dehydratase: hisB (G7063_06590).
(7) 3-(Imidazol-4-yl)-2-oxopropyl phosphate <=> L-Histidinol phosphate. L-Histidinol phosphate + 2-Oxoglutarate <=> 3-(Imidazol-4-yl)-2-oxopropyl phosphate + L-Glutamate (R03243, EC 2.6.1.9). Catalysed by histidinol-phosphate aminotransferase: G7063_06585, hisC (G7063_14035).
(8) L-Histidinol phosphate <=> L-Histidinol. L-Histidinol phosphate + H2O <=> L-Histidinol + Orthophosphate (R03013, EC 3.1.3.15). Catalysed by histidinol-phosphatase: hisN (G7063_04125).
(9) L-Histidinol <=> L-Histidinal. L-Histidinol + NAD+ <=> L-Histidinal + NADH + H+ (R03012, EC 1.1.1.23). Catalysed by histidinol dehydrogenase: hisD (G7063_06565).
(10) L-Histidinal <=> L-Histidine. L-Histidinal + H2O + NAD+ <=> L-Histidine + NADH + H+ (R01163, EC 1.1.1.23). Catalysed by histidinol dehydrogenase: hisD.

Lysine biosynthesis, succinyl-DAP pathway, aspartate => lysine (module M00016, complete in this genome):
(1) L-Aspartate <=> 4-Phospho-L-aspartate. ATP + L-Aspartate <=> ADP + 4-Phospho-L-aspartate (R00480, EC 2.7.2.4). Catalysed by aspartate kinase: G7063_01565.
(2) 4-Phospho-L-aspartate <=> L-Aspartate 4-semialdehyde. L-Aspartate 4-semialdehyde + Orthophosphate + NADP+ <=> 4-Phospho-L-aspartate + NADPH + H+ (R02291, EC 1.2.1.11). Catalysed by aspartate-semialdehyde dehydrogenase: G7063_01570.
(3) L-Aspartate 4-semialdehyde <=> (2S,4S)-4-Hydroxy-2,3,4,5-tetrahydrodipicolinate. L-Aspartate 4-semialdehyde + Pyruvate <=> (2S,4S)-4-Hydroxy-2,3,4,5-tetrahydrodipicolinate + H2O (R10147, EC 4.3.3.7). Catalysed by 4-hydroxy-tetrahydrodipicolinate synthase: dapA (G7063_06215), G7063_11895, G7063_13490.
(4) (2S,4S)-4-Hydroxy-2,3,4,5-tetrahydrodipicolinate <=> 2,3,4,5-Tetrahydrodipicolinate. 2,3,4,5-Tetrahydrodipicolinate + NAD+ + H2O <=> (2S,4S)-4-Hydroxy-2,3,4,5-tetrahydrodipicolinate + NADH + H+ (R04198, EC 1.17.1.8). Catalysed by 4-hydroxy-tetrahydrodipicolinate reductase: G7063_06175. Alternatively: 2,3,4,5-Tetrahydrodipicolinate + NADP+ + H2O <=> (2S,4S)-4-Hydroxy-2,3,4,5-tetrahydrodipicolinate + NADPH + H+ (R04199, EC 1.17.1.8). Catalysed by 4-hydroxy-tetrahydrodipicolinate reductase: G7063_06175.
(5) 2,3,4,5-Tetrahydrodipicolinate <=> N-Succinyl-2-L-amino-6-oxoheptanedioate. Succinyl-CoA + 2,3,4,5-Tetrahydrodipicolinate + H2O <=> CoA + N-Succinyl-2-L-amino-6-oxoheptanedioate (R04365, EC 2.3.1.117). Catalysed by 2,3,4,5-tetrahydropyridine-2,6-dicarboxylate N-succinyltransferase: dapD (G7063_04160).
(6) N-Succinyl-2-L-amino-6-oxoheptanedioate <=> N-Succinyl-LL-2,6-diaminoheptanedioate. N-Succinyl-LL-2,6-diaminoheptanedioate + 2-Oxoglutarate <=> N-Succinyl-2-L-amino-6-oxoheptanedioate + L-Glutamate (R04475, EC 2.6.1.17). Catalysed by acetylornithine/N-succinyldiaminopimelate aminotransferase: G7063_06740.
(7) N-Succinyl-LL-2,6-diaminoheptanedioate <=> LL-2,6-Diaminoheptanedioate. N-Succinyl-LL-2,6-diaminoheptanedioate + H2O <=> Succinate + LL-2,6-Diaminoheptanedioate (R02734, EC 3.5.1.18). Catalysed by succinyl-diaminopimelate desuccinylase: G7063_04165.
(8) LL-2,6-Diaminoheptanedioate <=> meso-2,6-Diaminoheptanedioate (R02735, EC 5.1.1.7). Catalysed by diaminopimelate epimerase: G7063_06345.
(9) meso-2,6-Diaminoheptanedioate <=> L-Lysine. meso-2,6-Diaminoheptanedioate <=> L-Lysine + CO2 (R00451, EC 4.1.1.20). Catalysed by diaminopimelate decarboxylase: lysA (G7063_10560).

Methionine biosynthesis, aspartate => homoserine => methionine (module M00017, complete in this genome):
(1) L-Aspartate <=> 4-Phospho-L-aspartate. Reaction R00480 (G7063_01565), as in step 1 of module M00016.
(2) 4-Phospho-L-aspartate <=> L-Aspartate 4-semialdehyde. Reaction R02291 (G7063_01570), as in step 2 of module M00016.
(3) L-Aspartate 4-semialdehyde <=> L-Homoserine. L-Homoserine + NAD+ <=> L-Aspartate 4-semialdehyde + NADH + H+ (R01773, EC 1.1.1.3). Catalysed by homoserine dehydrogenase: G7063_10555. Alternatively: L-Homoserine + NADP+ <=> L-Aspartate 4-semialdehyde + NADPH + H+ (R01775, EC 1.1.1.3). Catalysed by homoserine dehydrogenase: G7063_10555.
(4) L-Homoserine <=> O-Succinyl-L-homoserine. Succinyl-CoA + L-Homoserine <=> CoA + O-Succinyl-L-homoserine (R01777, EC 2.3.1.46). Catalysed by homoserine O-acetyltransferase/O-succinyltransferase: G7063_12850.
(5) O-Succinyl-L-homoserine <=> L-Cystathionine. O-Succinyl-L-homoserine + L-Cysteine <=> L-Cystathionine + Succinate (R03260, EC 2.5.1.48). Catalysed by cystathionine gamma-synthase: G7063_09910.
(6) From the product of step 3: L-Homoserine <=> O-Phospho-L-homoserine. ATP + L-Homoserine <=> ADP + O-Phospho-L-homoserine (R01771, EC 2.7.1.39). Catalysed by homoserine kinase: G7063_10545.
(7) O-Phospho-L-homoserine <=> L-Cystathionine. Reaction R13363. No gene is listed for this step.
(8) L-Cystathionine <=> L-Homocysteine. L-Cystathionine + H2O <=> L-Homocysteine + Ammonia + Pyruvate (R01286, EC 4.4.1.13). Catalysed by cysteine-S-conjugate beta-lyase: G7063_14205.
(9) L-Homocysteine <=> L-Methionine. 5-Methyltetrahydrofolate + L-Homocysteine <=> Tetrahydrofolate + L-Methionine (R00946, EC 2.1.1.13). Catalysed by 5-methyltetrahydrofolate--homocysteine methyltransferase: metH (G7063_08575). Alternatively: 5-Methyltetrahydropteroyltri-L-glutamate + L-Homocysteine <=> Tetrahydropteroyltri-L-glutamate + L-Methionine (R04405, EC 2.1.1.14). Catalysed by 5-methyltetrahydropteroyltriglutamate--homocysteine methyltransferase: metE (G7063_00145).

C5 isoprenoid biosynthesis, non-mevalonate pathway (module M00096, complete in this genome):
(1) D-Glyceraldehyde 3-phosphate + Pyruvate <=> 1-Deoxy-D-xylulose 5-phosphate. Pyruvate + D-Glyceraldehyde 3-phosphate <=> 1-Deoxy-D-xylulose 5-phosphate + CO2 (R05636, EC 2.2.1.7). Catalysed by 1-deoxy-D-xylulose-5-phosphate synthase: dxs (G7063_08430).
(2) 1-Deoxy-D-xylulose 5-phosphate <=> 2-C-Methyl-D-erythritol 4-phosphate. 2-C-Methyl-D-erythritol 4-phosphate + NADP+ <=> 1-Deoxy-D-xylulose 5-phosphate + NADPH + H+ (R05688, EC 1.1.1.267). Catalysed by 1-deoxy-D-xylulose-5-phosphate reductoisomerase: G7063_06065.
(3) 2-C-Methyl-D-erythritol 4-phosphate <=> 4-(Cytidine 5'-diphospho)-2-C-methyl-D-erythritol. 2-C-Methyl-D-erythritol 4-phosphate + CTP <=> 4-(Cytidine 5'-diphospho)-2-C-methyl-D-erythritol + Diphosphate (R05633, EC 2.7.7.60). Catalysed by 2-C-methyl-D-erythritol 4-phosphate cytidylyltransferase: G7063_03905, G7063_12615.
(4) 4-(Cytidine 5'-diphospho)-2-C-methyl-D-erythritol <=> 2-Phospho-4-(cytidine 5'-diphospho)-2-C-methyl-D-erythritol. 4-(Cytidine 5'-diphospho)-2-C-methyl-D-erythritol + ATP <=> 2-Phospho-4-(cytidine 5'-diphospho)-2-C-methyl-D-erythritol + ADP (R05634, EC 2.7.1.148). Catalysed by 4-diphosphocytidyl-2-C-methyl-D-erythritol kinase: G7063_11745.
(5) 2-Phospho-4-(cytidine 5'-diphospho)-2-C-methyl-D-erythritol <=> 2-C-Methyl-D-erythritol 2,4-cyclodiphosphate. 2-Phospho-4-(cytidine 5'-diphospho)-2-C-methyl-D-erythritol <=> 2-C-Methyl-D-erythritol 2,4-cyclodiphosphate + CMP (R05637, EC 4.6.1.12). Catalysed by 2-C-methyl-D-erythritol 2,4-cyclodiphosphate synthase: G7063_12610.
(6) 2-C-Methyl-D-erythritol 2,4-cyclodiphosphate <=> 1-Hydroxy-2-methyl-2-butenyl 4-diphosphate. 2-C-Methyl-D-erythritol 2,4-cyclodiphosphate + 2 Reduced ferredoxin <=> 1-Hydroxy-2-methyl-2-butenyl 4-diphosphate + H2O + 2 Oxidized ferredoxin (R08689, EC 1.17.7.1). Catalysed by (E)-4-hydroxy-3-methylbut-2-enyl-diphosphate synthase: ispG (G7063_06075). Alternatively: 1-Hydroxy-2-methyl-2-butenyl 4-diphosphate + H2O + Oxidized flavodoxin <=> 2-C-Methyl-D-erythritol 2,4-cyclodiphosphate + Reduced flavodoxin (R10859, EC 1.17.7.3). Catalysed by (E)-4-hydroxy-3-methylbut-2-enyl-diphosphate synthase: ispG.
(7) 1-Hydroxy-2-methyl-2-butenyl 4-diphosphate <=> Isopentenyl diphosphate. 1-Hydroxy-2-methyl-2-butenyl 4-diphosphate + 2 Reduced ferredoxin + 2 H+ <=> Isopentenyl diphosphate + 2 Oxidized ferredoxin + H2O (R05884, EC 1.17.7.4). Catalysed by 4-hydroxy-3-methylbut-2-en-1-yl diphosphate reductase: G7063_10965.
(8) Isopentenyl diphosphate <=> Dimethylallyl diphosphate (R01123, EC 5.3.3.2). Catalysed by isopentenyl-diphosphate Delta-isomerase: idi (G7063_11875).

Deoxyribonucleotide biosynthesis, ADP/GDP/CDP/UDP => dATP/dGTP/dCTP/dUTP (module M00053, complete in this genome):
(1) ADP <=> dADP. dADP + Thioredoxin disulfide + H2O <=> Thioredoxin + ADP (R02017, EC 1.17.4.1). Catalysed by ribonucleoside-diphosphate reductase alpha chain: nrdE (G7063_10405); ribonucleoside-diphosphate reductase beta chain: nrdF (G7063_10395).
(2) dADP <=> dATP. ATP + dADP <=> ADP + dATP (R01137, EC 2.7.4.6). Catalysed by nucleoside-diphosphate kinase: ndk (G7063_05905).
(3) New starting compound: GDP <=> dGDP. dGDP + Thioredoxin disulfide + H2O <=> GDP + Thioredoxin (R02019, EC 1.17.4.1). Catalysed by ribonucleoside-diphosphate reductase alpha chain: nrdE; ribonucleoside-diphosphate reductase beta chain: nrdF.
(4) dGDP <=> dGTP. ATP + dGDP <=> ADP + dGTP (R01857, EC 2.7.4.6). Catalysed by nucleoside-diphosphate kinase: ndk.
(5) New starting compound: CDP <=> dCDP. dCDP + Thioredoxin disulfide + H2O <=> Thioredoxin + CDP (R02024, EC 1.17.4.1). Catalysed by ribonucleoside-diphosphate reductase alpha chain: nrdE; ribonucleoside-diphosphate reductase beta chain: nrdF.
(6) dCDP <=> dCTP. ATP + dCDP <=> ADP + dCTP (R02326, EC 2.7.4.6). Catalysed by nucleoside-diphosphate kinase: ndk.
(7) New starting compound: UDP <=> dUDP. dUDP + Thioredoxin disulfide + H2O <=> Thioredoxin + UDP (R02018, EC 1.17.4.1). Catalysed by ribonucleoside-diphosphate reductase alpha chain: nrdE; ribonucleoside-diphosphate reductase beta chain: nrdF.
(8) dUDP <=> dUTP. ATP + dUDP <=> ADP + dUTP (R02331, EC 2.7.4.6). Catalysed by nucleoside-diphosphate kinase: ndk.

Siroheme biosynthesis, glutamyl-tRNA => siroheme (module M00846, complete in this genome):
(1) L-Glutamyl-tRNA(Glu) <=> (S)-4-Amino-5-oxopentanoate. L-Glutamyl-tRNA(Glu) + NADPH + H+ <=> (S)-4-Amino-5-oxopentanoate + tRNA(Glu) + NADP+ (R04109, EC 1.2.1.70). Catalysed by glutamyl-tRNA reductase: G7063_14080.
(2) (S)-4-Amino-5-oxopentanoate <=> 5-Aminolevulinate. 5-Aminolevulinate <=> (S)-4-Amino-5-oxopentanoate (R02272, EC 5.4.3.8). Catalysed by glutamate-1-semialdehyde 2,1-aminomutase: G7063_14120.
(3) 5-Aminolevulinate <=> Porphobilinogen. 2 5-Aminolevulinate <=> Porphobilinogen + 2 H2O (R00036, EC 4.2.1.24). Catalysed by porphobilinogen synthase: hemB (G7063_14115).
(4) Porphobilinogen <=> Hydroxymethylbilane. 4 Porphobilinogen + H2O <=> Hydroxymethylbilane + 4 Ammonia (R00084, EC 2.5.1.61). Catalysed by hydroxymethylbilane synthase: hemC (G7063_14105).
(5) Hydroxymethylbilane <=> Uroporphyrinogen III. Hydroxymethylbilane <=> Uroporphyrinogen III + H2O (R03165, EC 4.2.1.75). Catalysed by uroporphyrinogen-III synthase: G7063_13870, G7063_14110.
(6) Uroporphyrinogen III <=> Precorrin 2. 2 S-Adenosyl-L-methionine + Uroporphyrinogen III <=> 2 S-Adenosyl-L-homocysteine + Precorrin 2 (R03194, EC 2.1.1.107). Catalysed by uroporphyrin-III C-methyltransferase / precorrin-2 dehydrogenase / sirohydrochlorin ferrochelatase: cobA (G7063_10685).
(7) Precorrin 2 <=> Sirohydrochlorin. Precorrin 2 + NAD+ <=> Sirohydrochlorin + NADH + H+ (R03947, EC 1.3.1.76). Catalysed by uroporphyrin-III C-methyltransferase / precorrin-2 dehydrogenase / sirohydrochlorin ferrochelatase: cobA.
(8) Sirohydrochlorin <=> Siroheme. Siroheme + 2 H+ <=> Fe2+ + Sirohydrochlorin (R02864, EC 4.99.1.4). Catalysed by uroporphyrin-III C-methyltransferase / precorrin-2 dehydrogenase / sirohydrochlorin ferrochelatase: cobA.

UDP-MurNAc biosynthesis, Fru-6P => UDP-MurNAc (module M00995, complete in this genome):
(1) D-Fructose 6-phosphate <=> D-Glucosamine 6-phosphate. L-Glutamine + D-Fructose 6-phosphate <=> L-Glutamate + D-Glucosamine 6-phosphate (R00768, EC 2.6.1.16). Catalysed by glutamine---fructose-6-phosphate transaminase (isomerizing): glmS (G7063_03355).
(2) D-Glucosamine 6-phosphate <=> alpha-D-Glucosamine 1-phosphate. alpha-D-Glucosamine 1-phosphate <=> D-Glucosamine 6-phosphate (R02060, EC 5.4.2.10). Catalysed by phosphoglucosamine mutase: G7063_03335.
(3) alpha-D-Glucosamine 1-phosphate <=> N-Acetyl-alpha-D-glucosamine 1-phosphate. Acetyl-CoA + alpha-D-Glucosamine 1-phosphate <=> CoA + N-Acetyl-alpha-D-glucosamine 1-phosphate (R05332, EC 2.3.1.157). Catalysed by bifunctional UDP-N-acetylglucosamine pyrophosphorylase / glucosamine-1-phosphate N-acetyltransferase: glmU (G7063_11700).
(4) N-Acetyl-alpha-D-glucosamine 1-phosphate <=> UDP-N-acetyl-alpha-D-glucosamine. UTP + N-Acetyl-alpha-D-glucosamine 1-phosphate <=> Diphosphate + UDP-N-acetyl-alpha-D-glucosamine (R00416, EC 2.7.7.23). Catalysed by bifunctional UDP-N-acetylglucosamine pyrophosphorylase / glucosamine-1-phosphate N-acetyltransferase: glmU.
(5) UDP-N-acetyl-alpha-D-glucosamine <=> UDP-N-acetyl-3-(1-carboxyvinyl)-D-glucosamine. Phosphoenolpyruvate + UDP-N-acetyl-alpha-D-glucosamine <=> UDP-N-acetyl-3-(1-carboxyvinyl)-D-glucosamine + Orthophosphate (R00660, EC 2.5.1.7). Catalysed by UDP-N-acetylglucosamine 1-carboxyvinyltransferase: murA (G7063_09930).
(6) UDP-N-acetyl-3-(1-carboxyvinyl)-D-glucosamine <=> UDP-N-acetylmuramate. UDP-N-acetylmuramate + NAD+ <=> UDP-N-acetyl-3-(1-carboxyvinyl)-D-glucosamine + NADH + H+ (R03191, EC 1.3.1.98). Catalysed by UDP-N-acetylmuramate dehydrogenase: G7063_02945. Alternatively: UDP-N-acetylmuramate + NADP+ <=> UDP-N-acetyl-3-(1-carboxyvinyl)-D-glucosamine + NADPH + H+ (R03192, EC 1.3.1.98). Catalysed by UDP-N-acetylmuramate dehydrogenase: G7063_02945.

Glyoxylate cycle (module M00012, complete in this genome):
(1) Acetyl-CoA + Oxaloacetate <=> Citrate. Reaction R00351 (G7063_10655), as in step 1 of module M00009.
(2) Citrate <=> cis-Aconitate. Reaction R01325 (acnA), as in step 2 of module M00009.
(3) cis-Aconitate <=> Isocitrate. Reaction R01900 (acnA), as in step 2 of module M00009.
(4) Isocitrate <=> Glyoxylate. Isocitrate <=> Succinate + Glyoxylate (R00479, EC 4.1.3.1). Catalysed by isocitrate/methylisocitrate lyase: aceA (G7063_03480).
(5) Acetyl-CoA + Glyoxylate <=> (S)-Malate. (S)-Malate + CoA <=> Acetyl-CoA + H2O + Glyoxylate (R00472, EC 2.3.3.9). Catalysed by malate synthase: aceB (G7063_03485).
(6) (S)-Malate <=> Oxaloacetate. Reaction R00342 (G7063_03685), as in step 10 of module M00009.

Pyrimidine deoxyribonucleotide biosynthesis, UDP => dTTP (module M00938, complete in this genome):
(1) UDP <=> dUDP. Reaction R02018 (nrdE, nrdF), as in step 7 of module M00053.
(2) dUDP <=> dUTP. Reaction R02331 (ndk), as in step 8 of module M00053.
(3) dUTP <=> dUMP. dUTP + H2O <=> dUMP + Diphosphate (R02100, EC 3.6.1.23). Catalysed by dUTP diphosphatase: dut (G7063_08520).
(4) dUMP <=> dTMP. dUMP + 5,10-Methylenetetrahydrofolate <=> Dihydrofolate + dTMP (R02101, EC 2.1.1.45). Catalysed by thymidylate synthase: G7063_06200.
(5) dTMP <=> dTDP. ATP + dTMP <=> ADP + dTDP (R02094, EC 2.7.4.9). Catalysed by dTMP kinase: tmk (G7063_12985).
(6) dTDP <=> dTTP. ATP + dTDP <=> ADP + dTTP (R02093, EC 2.7.4.6). Catalysed by nucleoside-diphosphate kinase: ndk.

Ornithine-ammonia cycle (module M00978, complete in this genome):
(1) Ammonia <=> L-Glutamine. ATP + L-Glutamate + Ammonia <=> ADP + Orthophosphate + L-Glutamine (R00253, EC 6.3.1.2). Catalysed by glutamine synthetase: glnA (G7063_08905), G7063_08920.
(2) L-Glutamine <=> Carbamoyl phosphate. 2 ATP + L-Glutamine + HCO3- + H2O <=> 2 ADP + Orthophosphate + L-Glutamate + Carbamoyl phosphate (R00575, EC 6.3.5.5). Catalysed by carbamoyl-phosphate synthase large subunit: carB (G7063_07920); carbamoyl-phosphate synthase small subunit: carA (G7063_07925).
(3) Carbamoyl phosphate <=> L-Citrulline. Carbamoyl phosphate + L-Ornithine <=> Orthophosphate + L-Citrulline (R01398, EC 2.1.3.3). Catalysed by ornithine carbamoyltransferase: argF (G7063_06745).
(4) L-Citrulline <=> N-(L-Arginino)succinate. ATP + L-Citrulline + L-Aspartate <=> AMP + Diphosphate + N-(L-Arginino)succinate (R01954, EC 6.3.4.5). Catalysed by argininosuccinate synthase: G7063_06755.
(5) N-(L-Arginino)succinate <=> L-Arginine. N-(L-Arginino)succinate <=> Fumarate + L-Arginine (R01086, EC 4.3.2.1). Catalysed by argininosuccinate lyase: argH (G7063_06760).
(6) L-Arginine <=> CO2 + Ammonia. L-Arginine + 2 H2O <=> L-Ornithine + CO2 + 2 Ammonia (R13308, EC 3.5.3.27). Catalysed by arginine dihydrolase: G7063_12000.

Ornithine biosynthesis, glutamate => ornithine (module M00028, complete in this genome):
(1) L-Glutamate <=> N-Acetyl-L-glutamate. Acetyl-CoA + L-Glutamate <=> CoA + N-Acetyl-L-glutamate (R00259, EC 2.3.1.1). Catalysed by amino-acid N-acetyltransferase: G7063_02160; glutamate N-acetyltransferase / amino-acid N-acetyltransferase: argJ (G7063_06730).
(2) N-Acetyl-L-glutamate <=> N-Acetyl-L-glutamate 5-phosphate. ATP + N-Acetyl-L-glutamate <=> ADP + N-Acetyl-L-glutamate 5-phosphate (R02649, EC 2.7.2.8). Catalysed by acetylglutamate kinase: argB (G7063_06735).
(3) N-Acetyl-L-glutamate 5-phosphate <=> N-Acetyl-L-glutamate 5-semialdehyde. N-Acetyl-L-glutamate 5-semialdehyde + Orthophosphate + NADP+ <=> N-Acetyl-L-glutamate 5-phosphate + NADPH + H+ (R03443, EC 1.2.1.38). Catalysed by N-acetyl-gamma-glutamyl-phosphate reductase: G7063_06725.
(4) N-Acetyl-L-glutamate 5-semialdehyde <=> N-Acetylornithine. N-Acetylornithine + 2-Oxoglutarate <=> N-Acetyl-L-glutamate 5-semialdehyde + L-Glutamate (R02283, EC 2.6.1.11). Catalysed by acetylornithine/N-succinyldiaminopimelate aminotransferase: G7063_06740.
